phaeogem Thalassiosira pseudonana: 1D-myo-inositol hexakisphosphate biosynthesis I (from Ins(1,4,5)P3)
Organism: Thalassiosira pseudonana
5 reactions and 3 genes.

- D-myo-inositol (1,4,5)-trisphosphate + ATP -> H+ + D-myo-inositol (1,3,4,5)-tetrakisphosphate + ADP in the cytosol. ATP:1D-myo-inositol-1,4,5-trisphosphate 3-phosphotransferase, encoded by THAPSDRAFT_8726.
- D-myo-inositol (1,3,4,5)-tetrakisphosphate + ATP -> H+ + D-myo-inositol 1,3,4,5,6-pentakisphosphate + ADP in the cytosol. inositol-1,3,4,5-triphosphate 6-kinase, nucleus, encoded by THAPSDRAFT_8726.
- ATP + D-myo-inositol 1,3,4,5,6-pentakisphosphate -> ADP + phytate + H+ in the cytosol. ATP:1D-myo-inositol 1,3,4,5,6-pentakisphosphate 2-phosphotransferase, encoded by (THAPSDRAFT_21706) or (THAPSDRAFT_21532).
- D-myo-inositol (1,4,5)-trisphosphate + ATP -> H+ + D-myo-inositol (1,4,5,6)-tetrakisphosphate + ADP in the cytosol. ATP:1D-myo-inositol-1,4,5-trisphosphate 6-phosphotransferase, encoded by THAPSDRAFT_8726.
- D-myo-inositol (1,4,5,6)-tetrakisphosphate + ATP -> H+ + D-myo-inositol 1,3,4,5,6-pentakisphosphate + ADP in the cytosol. ATP:1D-myo-inositol-1,4,5-trisphosphate 6-phosphotransferase, encoded by THAPSDRAFT_8726.